Pathway: Glycolysis / Gluconeogenesis - Corynebacterium glutamicum SCgG2
KEGG pathway cgg00010
Organism: Corynebacterium glutamicum SCgG2 (Prokaryotes > Bacteria > Actinomycetota > Corynebacterium)
Derived from the reference map by orthology, which does not show that the pathway is active here.
Class: Metabolism > Carbohydrate metabolism

[Glycolysis (Embden-Meyerhof pathway), glucose => pyruvate (module M00001, complete in this genome)]
(1) alpha-D-Glucose => alpha-D-Glucose 6-phosphate. ATP + alpha-D-Glucose <=> ADP + alpha-D-Glucose 6-phosphate (R01786, EC 2.7.1.2). Catalysed by glucokinase: C629_13020, C629_10590. Alternatively: Polyphosphate + alpha-D-Glucose <=> Polyphosphate + alpha-D-Glucose 6-phosphate (R02189, EC 2.7.1.63). Catalysed by polyphosphate glucokinase: C629_09235.
(2) alpha-D-Glucose 6-phosphate <=> D-Fructose 6-phosphate (R13199, EC 5.3.1.9). Catalysed by glucose-6-phosphate isomerase: pgi (C629_05175).
(3) D-Fructose 6-phosphate => D-Fructose 1,6-bisphosphate. ATP + D-Fructose 6-phosphate <=> ADP + D-Fructose 1,6-bisphosphate (R00756, EC 2.7.1.11). Catalysed by ATP-dependent phosphofructokinase / diphosphate-dependent phosphofructokinase: C629_07070.
(4) D-Fructose 1,6-bisphosphate <=> Glycerone phosphate + D-Glyceraldehyde 3-phosphate (R01068, EC 4.1.2.13). Catalysed by fructose-bisphosphate aldolase, class II: C629_13585.
(5) Glycerone phosphate <=> D-Glyceraldehyde 3-phosphate. D-Glyceraldehyde 3-phosphate <=> Glycerone phosphate (R01015, EC 5.3.1.1). Catalysed by triosephosphate isomerase (TIM): tpiA (C629_08695).
(6) D-Glyceraldehyde 3-phosphate <=> 3-Phospho-D-glyceroyl phosphate. D-Glyceraldehyde 3-phosphate + Orthophosphate + NAD+ <=> 3-Phospho-D-glyceroyl phosphate + NADH + H+ (R01061, EC 1.2.1.12). Catalysed by glyceraldehyde 3-phosphate dehydrogenase (phosphorylating): C629_05535, C629_08705.
(7) 3-Phospho-D-glyceroyl phosphate <=> 3-Phospho-D-glycerate. ATP + 3-Phospho-D-glycerate <=> ADP + 3-Phospho-D-glyceroyl phosphate (R01512, EC 2.7.2.3). Catalysed by phosphoglycerate kinase: pgk (C629_08700).
(8) 3-Phospho-D-glycerate <=> 2-Phospho-D-glycerate. 2-Phospho-D-glycerate <=> 3-Phospho-D-glycerate (R01518, EC 5.4.2.11). Catalysed by 2,3-bisphosphoglycerate-dependent phosphoglycerate mutase: gpmA (C629_02375).
(9) 2-Phospho-D-glycerate <=> Phosphoenolpyruvate. 2-Phospho-D-glycerate <=> Phosphoenolpyruvate + H2O (R00658, EC 4.2.1.11). Catalysed by enolase 1/2/3: eno (C629_05705).
(10) Phosphoenolpyruvate => Pyruvate. ATP + Pyruvate <=> ADP + Phosphoenolpyruvate (R00200, EC 2.7.1.40). Catalysed by pyruvate kinase: C629_10110, C629_14320.

[Gluconeogenesis, oxaloacetate => fructose-6P (module M00003, complete in this genome)]
(1) Oxaloacetate => Phosphoenolpyruvate. GTP + Oxaloacetate <=> GDP + Phosphoenolpyruvate + CO2 (R00431, EC 4.1.1.32). Catalysed by phosphoenolpyruvate carboxykinase (GTP): C629_14045. Alternatively: ITP + Oxaloacetate <=> IDP + Phosphoenolpyruvate + CO2 (R00726, EC 4.1.1.32). Catalysed by phosphoenolpyruvate carboxykinase (GTP): C629_14045.
(2) Phosphoenolpyruvate <=> 2-Phospho-D-glycerate. Reaction R00658 (eno), as in step 9 of module M00001.
(3) 2-Phospho-D-glycerate <=> 3-Phospho-D-glycerate. Reaction R01518 (gpmA), as in step 8 of module M00001.
(4) 3-Phospho-D-glycerate <=> 3-Phospho-D-glyceroyl phosphate. Reaction R01512 (pgk), as in step 7 of module M00001.
(5) 3-Phospho-D-glyceroyl phosphate <=> D-Glyceraldehyde 3-phosphate. Reaction R01061 (C629_05535, C629_08705), as in step 6 of module M00001.
(6) D-Glyceraldehyde 3-phosphate <=> Glycerone phosphate. Reaction R01015 (tpiA), as in step 5 of module M00001.
(7) Glycerone phosphate + D-Glyceraldehyde 3-phosphate <=> D-Fructose 1,6-bisphosphate. Reaction R01068 (C629_13585), as in step 4 of module M00001.
(8) D-Fructose 1,6-bisphosphate => D-Fructose 6-phosphate. D-Fructose 1,6-bisphosphate + H2O <=> D-Fructose 6-phosphate + Orthophosphate (R00762, EC 3.1.3.11). Catalysed by fructose-1,6-bisphosphatase II: glpX (C629_05870).

[Pyruvate oxidation, pyruvate => acetyl-CoA (module M00307, complete in this genome)]
(1) Pyruvate + Thiamin diphosphate => 2-(alpha-Hydroxyethyl)thiamine diphosphate. Pyruvate + Thiamin diphosphate <=> 2-(alpha-Hydroxyethyl)thiamine diphosphate + CO2 (R00014, EC 1.2.4.1). Catalysed by pyruvate dehydrogenase E1 component: aceE (C629_10870).
(2) 2-(alpha-Hydroxyethyl)thiamine diphosphate + Enzyme N6-(lipoyl)lysine <=> [Dihydrolipoyllysine-residue acetyltransferase] S-acetyldihydrolipoyllysine + Thiamin diphosphate (R03270, EC 1.2.4.1). Catalysed by pyruvate dehydrogenase E1 component: aceE.
(3) [Dihydrolipoyllysine-residue acetyltransferase] S-acetyldihydrolipoyllysine <=> Acetyl-CoA + Enzyme N6-(dihydrolipoyl)lysine. Acetyl-CoA + Enzyme N6-(dihydrolipoyl)lysine <=> CoA + [Dihydrolipoyllysine-residue acetyltransferase] S-acetyldihydrolipoyllysine (R02569, EC 2.3.1.12). Catalysed by pyruvate dehydrogenase E2 component (dihydrolipoyllysine-residue acetyltransferase): aceF (C629_10695).
- Alternative to steps 1-3: Pyruvate => Acetyl-CoA. Pyruvate + CoA + NAD+ <=> Acetyl-CoA + CO2 + NADH + H+ (R00209, EC 1.2.1.104). Catalysed by pyruvate dehydrogenase E1 component: aceE; dihydrolipoyl dehydrogenase: C629_02200; pyruvate dehydrogenase E2 component (dihydrolipoyllysine-residue acetyltransferase): aceF.
(4) Enzyme N6-(dihydrolipoyl)lysine <=> Enzyme N6-(lipoyl)lysine. Enzyme N6-(dihydrolipoyl)lysine + NAD+ <=> Enzyme N6-(lipoyl)lysine + NADH + H+ (R07618, EC 1.8.1.4). Catalysed by dihydrolipoyl dehydrogenase: C629_02200.

[Further reactions]
- beta-D-Glucose => beta-D-Glucose 6-phosphate. ATP + beta-D-Glucose <=> ADP + beta-D-Glucose 6-phosphate (R01600, EC 2.7.1.2). Catalysed by glucokinase: C629_13020, C629_10590.
- beta-D-Glucose => beta-D-Glucose 6-phosphate. Polyphosphate + beta-D-Glucose <=> Polyphosphate + beta-D-Glucose 6-phosphate (R02187, EC 2.7.1.63). Catalysed by polyphosphate glucokinase: C629_09235.
- alpha-D-Glucose 6-phosphate <=> beta-D-Glucose 6-phosphate (R02739, EC 5.1.3.15, 5.3.1.9). Catalysed by glucose-6-phosphate 1-epimerase: C629_11315; glucose-6-phosphate isomerase: pgi.
- alpha-D-Glucose 6-phosphate <=> beta-D-Fructose 6-phosphate (R02740, EC 5.3.1.9). Catalysed by glucose-6-phosphate isomerase: pgi.
- D-Fructose 6-phosphate <=> D-Fructose 1,6-bisphosphate. Diphosphate + D-Fructose 6-phosphate <=> Orthophosphate + D-Fructose 1,6-bisphosphate (R00764, EC 2.7.1.90). Catalysed by ATP-dependent phosphofructokinase / diphosphate-dependent phosphofructokinase: C629_07070.
- Pyruvate <=> Phosphoenolpyruvate. ATP + Pyruvate + H2O <=> AMP + Phosphoenolpyruvate + Orthophosphate (R00199, EC 2.7.9.2). Catalysed by pyruvate, water dikinase: C629_03375, C629_03380.
- Acetaldehyde <=> Acetate. Acetaldehyde + NAD+ + H2O <=> Acetate + NADH + H+ (R00710, EC 1.2.1.3). Catalysed by aldehyde dehydrogenase (NAD+): C629_11910, C629_13120, C629_03350, C629_00790, C629_00820.
- Acetaldehyde <=> Acetate. Acetaldehyde + NADP+ + H2O <=> Acetate + NADPH + H+ (R00711, EC 1.2.1.-). Catalysed by aldehyde dehydrogenase: C629_13690.
- (S)-Lactate <=> Pyruvate. (S)-Lactate + NAD+ <=> Pyruvate + NADH + H+ (R00703, EC 1.1.1.27). Catalysed by L-lactate dehydrogenase: ldh (C629_14325).
- Ethanol <=> Acetaldehyde. Ethanol + NADP+ <=> Acetaldehyde + NADPH + H+ (R00746, EC 1.1.1.2). Catalysed by alcohol dehydrogenase (NADP+): C629_02030.
- Ethanol <=> Acetaldehyde. Ethanol + NAD+ <=> Acetaldehyde + NADH + H+ (R00754, EC 1.1.1.1). Catalysed by S-(hydroxymethyl)glutathione dehydrogenase / alcohol dehydrogenase: C629_00825; alcohol dehydrogenase, propanol-preferring: C629_13735.
- D-Glucose 1-phosphate <=> alpha-D-Glucose 6-phosphate (R00959, EC 5.4.2.2). Catalysed by phosphoglucomutase: C629_12485.
- Salicin 6-phosphate => beta-D-Glucose 6-phosphate. Salicin 6-phosphate + H2O <=> Salicyl alcohol + beta-D-Glucose 6-phosphate (R05134, EC 3.2.1.86). Catalysed by 6-phospho-beta-glucosidase: C629_13295, C629_13920.
- Arbutin 6-phosphate => beta-D-Glucose 6-phosphate. Arbutin 6-phosphate + H2O <=> Hydroquinone + beta-D-Glucose 6-phosphate (R05133, EC 3.2.1.86). Catalysed by 6-phospho-beta-glucosidase: C629_13295, C629_13920.

[Modules complete in this genome]
- Glycolysis, core module involving three-carbon compounds (M00002)
- Gluconeogenesis, oxaloacetate => fructose-6P (M00003)
- Glycolysis (Embden-Meyerhof pathway), glucose => pyruvate (M00001)
- Pyruvate oxidation, pyruvate => acetyl-CoA (M00307)
